Organism: Escherichia coli O6:H1 (strain CFT073 / ATCC 700928 / UPEC)
Category: Metabolite Pathway / Metabolic
Propagated by homology from SMP0641521

Description:
Phospholipids are membrane components in E. coli. The major phospholipids of E. coli are phosphatidylethanolamine, phosphatidylglycerol, and cardiolipin. All phospholipids contain sn-glycerol-3-phosphate esterified with fatty acids at the sn-1 and sn-2 positions. The reaction starts from a glycerone phosphate (dihydroxyacetone phosphate) produced in glycolysis. The glycerone phosphate is transformed into an sn-glycerol 3-phosphate (glycerol 3 phosphate) by NADPH-driven glycerol-3-phosphate dehydrogenase. sn-Glycerol 3-phosphate is transformed to a 1-acyl-sn-glycerol 3-phosphate (lysophosphatidic acid). This can be achieved by an sn-glycerol-3-phosphate acyltransferase that interacts either with a long-chain acyl-CoA or with an acyl-[acp]. The 1-acyl-sn-glycerol 3-phosphate is transformed into a 1,2-diacyl-sn-glycerol 3-phosphate (phosphatidic acid) through a 1-acylglycerol-3-phosphate O-acyltransferase. This compound is then converted into a CPD-diacylglycerol through a CTP phosphatidate cytididyltransferase. CPD-diacylglycerol can be transformed either into an L-1-phosphatidylserine or an L-1-phosphatidylglycerol-phosphate through a phosphatidylserine synthase or a phosphatidylglycerophosphate synthase, respectively. The L-1-phosphatidylserine transforms into L-1-phosphatidylethanolamine through a phosphatidylserine decarboxylase. On the other hand, L-1-phosphatidylglycerol-phosphate gets transformed into an L-1-phosphatidyl-glycerol through a phosphatidylglycerophosphatase. These 2 products combine to produce a cardiolipin and an ethanolamine. The L-1 phosphatidyl-glycerol can also interact with cardiolipin synthase resulting in a glycerol and a cardiolipin.

References:
PMID 8041620, PMID 9278503, PMID 16738553, PMID 10074094, PMID 6251087, PMID 6997313, PMID 1557036, PMID 2995358, PMID 2002065, PMID 9205837, PMID 3042771, PMID 7610040, PMID 2846511, PMID 8940025, PMID 9097039, PMID 2846510

Pathway: Cardiolipin Biosynthesis CL(18:0/10:0/10:0/10:0) (SMP0672333)